Folate biosynthesis in Helicobacter pylori UM037
Subsystem of 1321939.6 (emmamglass/Bacterial_Pathogens_GENRE_Database), a genome-scale metabolic model of Helicobacter pylori UM037. It holds 19 reactions and 17 genes.
The model file names no subsystems; reactions are grouped by the subsystem or pathway that their identifiers have in BiGG, VMH, KEGG or MetaCyc, so a group may be only a fragment of its pathway.
Identifiers like wsu:WS2117 are KEGG genes, often of other species, which seem to stand in for this genome's matching genes.

reaction | equation | compartment | EC | gene rule | PMID
Gtp 8,9-Hydrolase | GTP + H2O → Formamidopyrimidine nucleoside triphosphate + H+ | cytosol | 3.5.4.16 | wsu:WS2117 or hpyi:K750_04305 or hpyi:K750_06595 | -
Formamidopyrimidine Nucleoside Triphosphate Amidohydrolase | H2O + Formamidopyrimidine nucleoside triphosphate ⇌ Formate + 2,5-Diaminopyrimidine nucleoside triphosphate + H+ | cytosol | 3.5.4.16 | wsu:WS2117 or hpyi:K750_04305 or hpyi:K750_06595 | -
2,5-Diaminopyrimidine Nucleoside Triphosphate Mutase | 2,5-Diaminopyrimidine nucleoside triphosphate ⇌ 2,5-Diamino-6-(5'-triphosphoryl-3',4'-trihydroxy-2'-oxopentyl)- amino-4-oxopyrimidine | cytosol | 3.5.4.16 | wsu:WS2117 or hpyi:K750_04305 or hpyi:K750_06595 | -
2-Amino-4-Hydroxy-6-(Erythro-1,2,3-Trihydroxypropyl) Dihydropteridine Triphosphate Hydrolase | 2,5-Diamino-6-(5'-triphosphoryl-3',4'-trihydroxy-2'-oxopentyl)- amino-4-oxopyrimidine → 7,8-Dihydroneopterin 3'-triphosphate + H2O | cytosol | 3.5.4.16 | wsu:WS2117 or hpyi:K750_04305 or hpyi:K750_06595 | -
Dihydroneopterin triphosphate pyrophosphatase | H2O + 7,8-Dihydroneopterin 3'-triphosphate → Dihydroneopterin phosphate + PPi + H+ | cytosol | 3.6.1.-, 3.6.1.67 | rev:HUE57_15185 | -
2-Amino-4-Hydroxy-6-(Erythro-1,2,3-Trihydroxypropyl) Dihydropteridine Triphosphate Lyase | 7,8-Dihydroneopterin 3'-triphosphate ⇌ Triphosphate + 6-Pyruvoyltetrahydropterin | cytosol | 4.2.3.12 | hpye:HPOKI154_00385 or hpyi:K750_04285 | -
7,8-Dihydroneopterin 3'-Triphosphate Acetaldehyde-Lyase (6-Carboxy-5,6,7,8-Tetrahydropterin And Triphosphate-Forming) | H2O + 7,8-Dihydroneopterin 3'-triphosphate ⇌ 2-amino-4-oxo-3,4,5,6,7,8-hexahydropteridine-6-carboxylate + H+ + Acetaldehyde + Triphosphate | cytosol | 4.1.2.50 | hpye:HPOKI154_00385 or hpyi:K750_04285 | -
Aminodeoxychorismate Synthase | Chorismate + L-Glutamine ⇌ ADC + L-Glutamate | cytosol | 2.6.1.85 | hpyi:K750_03040 | -
Folylpolyglutamate synthase | ATP + L-Glutamate + Tetrahydrofolate ⇌ THF-L-glutamate + ADP + Phosphate + H+ | cytosol | 6.3.2.17 | hpyi:K750_00395 | -
Tetrahydrofolyl-[Glu](n):L-glutamate gamma-ligase (ADP-forming) | ATP + L-Glutamate ⇌ ADP + Phosphate + THF-L-glutamate | cytosol | 6.3.2.17 | hpyi:K750_00395 | -
7,8-dihydrofolate synthetase | Dihydropteroate + ATP + L-Glutamate → Dihydrofolate + ADP + Phosphate + H+ | cytosol | 6.3.2.12, 6.3.2.17 | hpyi:K750_00395 | -
Aminodeoxychorismate Lyase | ADC → ABEE + Pyruvate + H+ | cytosol | 4.1.3.38 | hpyi:K750_03040 | -
(2-amino-4-hydroxy-7,8-dihydropteridin-6-yl)methyl-diphosphate:4-aminobenzoate 2-amino-4-hydroxydihydropteridine-6-methenyltransferase | ABEE + 2-Amino-4-hydroxy-6-hydroxymethyl-7-8-dihydropteridinediphosphate → PPi + Dihydropteroate | cytosol | 2.5.1.15 | hpyi:K750_02295 | -
2-Amino-4-hydroxy-6-hydroxymethyl-7,8-dihydropteridine:4- | ABEE + 6-hydroxymethyl dihydropterin ⇌ H2O + Dihydropteroate | cytosol | 2.5.1.15 | hpyi:K750_02295 | -
Molybdenum Cofactor Biosynthesis Protein 1 | H2O + GTP → 8-amino-2,12,12-trihydroxy-4,4a,5a,6,9,10,11,11a,12,12a-decahydro-[1,3,2]dioxaphosphinino[4',5':5,6]pyrano[3,2-g]pteridine 2-oxide + PPi + H+ | cytosol | 4.1.99.18 | hps:HPSH_02975 or hpyd:HPOKI128_03665 or pfu:PF0090 or heb:U063_1073 | -
7-Aminomethyl-7-Carbaguanine:Nadp+ Oxidoreductase | 2 NADP + Base Q ⇌ 7-Cyano-7-deazaguanine + 2 NADPH + 3 H+ | cytosol | 1.7.1.13 | hpyi:K750_01405 | -
Dihydroneopterin Aldolase | Dihydroneopterin ⇌ Glycolaldehyde + 6-hydroxymethyl dihydropterin | cytosol | 4.1.2.25 | hpyi:K750_01040 | -
2-amino-4-hydroxy-6-hydroxymethyldihydropteridine diphosphokinase | ATP + 6-hydroxymethyl dihydropterin ⇌ 2-Amino-4-hydroxy-6-hydroxymethyl-7-8-dihydropteridinediphosphate + AMP + 2 H+ | cytosol | 2.7.6.3 | hpe:HPELS_04685 | -
7-carboxy-7-carbaguanine:ammonia ligase (ADP-forming) | 2-amino-4-oxo-4,7-dihydro-3H-pyrrolo[2,3-d]pyrimidine-5-carboxylate + ATP + NH3 → H2O + ADP + Phosphate + H+ + 7-Cyano-7-deazaguanine | cytosol | 6.3.4.20 | hpyi:K750_05495 | -

Genes: wsu:WS2117, hpyi:K750_04305, hpyi:K750_06595, hpyi:K750_03040, hps:HPSH_02975, hpyd:HPOKI128_03665, pfu:PF0090, heb:U063_1073, hpyi:K750_00395, rev:HUE57_15185, hpyi:K750_01405, hpye:HPOKI154_00385, hpyi:K750_04285, hpyi:K750_01040, hpe:HPELS_04685, hpyi:K750_02295, hpyi:K750_05495